One carbon pool by folate in an organism or community that the file does not name
Subsystem of SRR9205993.asm1 (Gibbons-Lab/2021_microbiome_course_data), a genome-scale metabolic model of an organism or community that the file does not name. It holds 3 reactions and 6 genes.
The model file names no subsystems; reactions are grouped by the subsystem or pathway that their identifiers have in BiGG, VMH, KEGG or MetaCyc, so a group may be only a fragment of its pathway.

1. Dihydrofolate reductase (NAD+), EC 1.5.1.3
   7,8-Dihydrofolate + H+ + NADH → NAD+ + 5,6,7,8-Tetrahydrofolate  (cytosol)
   Genes: k141_43_294 or k141_43_295

2. Glycine cleavage complex, EC 2.1.2.10
   S Aminomethyldihydrolipoylprotein CH6NS2X + 5,6,7,8-Tetrahydrofolate → Dihydrolipolprotein H2S2X + 5,10-Methylenetetrahydrofolate + Ammonium  (cytosol)
   Genes: k141_27_147 or k141_27_149 or (k141_27_148 and k141_27_149)

3. FGFT_1
   N1-(5-Phospho-D-ribosyl)glycinamide + H2O + 5,10-Methenyltetrahydrofolate → N2-Formyl-N1-(5-phospho-D-ribosyl)glycinamide + 2 H+ + 5,6,7,8-Tetrahydrofolate  (cytosol)
   Genes: k141_12_3

Genes: k141_43_294, k141_43_295, k141_12_3, k141_27_147, k141_27_149, k141_27_148